palmitoleate biosynthesis I (from (5Z)-dodec-5-enoate) in an organism or community that the file does not name
Subsystem of filtered-Reactions.tbl (DriesClose/Validation-PaRMMoSaHN), a genome-scale metabolic model of an organism or community that the file does not name. It holds 45 reactions and 6 genes.

reaction | equation | compartment | EC | gene rule | PMID
Dodecanoyl-[acyl-carrier protein]:malonyl-CoA C-acyltransferase(decarboxylating, oxoacyl- and enoyl-reducing) | H+ + NADH + (2E)-Dodecenoyl-[acp] -> NAD + Dodecanoyl-ACP | cytosol | 1.3.1.9 | MAHDIM_03195 or MAHDIM_04390 | -
dodecanoyl-[acyl-carrier-protein]:malonyl-[acyl-carrier-protein] C-acyltransferase (decarboxylating) | H+ + Dodecanoyl-ACP + Malonyl-acyl-carrierprotein- -> CO2 + 3-oxotetradecanoyl-acp + ACP | cytosol | 2.3.1.180 | MAHDIM_04390 or MAHDIM_04605 or MAHDIM_04625 | -
(3R)-3-Hydroxybutanoyl-[acyl-carrier-protein] hydro-lyase | (R)-3-Hydroxybutanoyl-[acyl-carrier protein] -> H2O + But-2-enoyl-[acyl-carrier protein] | cytosol | 4.2.1.59, 4.2.1.58, 4.2.1.60, 4.2.1.61 | MAHDIM_03190 or MAHDIM_04635 | -
Butyryl-[acyl-carrier protein]:malonyl-CoA C-acyltransferase(decarboxylating, oxoacyl- and enoyl-reducing) | H+ + NADH + But-2-enoyl-[acyl-carrier protein] -> NAD + Butyryl-ACP | cytosol | 1.3.1.9 | MAHDIM_03195 or MAHDIM_04390 | -
butyryl-[acyl-carrier protein]:malonyl-[acyl-carrier-protein] C-acyltransferase (decarboxylating) | H+ + Butyryl-ACP + Malonyl-acyl-carrierprotein- -> CO2 + 3-Oxohexanoyl-[acp] + ACP | cytosol | 2.3.1.180 | MAHDIM_04390 or MAHDIM_04605 or MAHDIM_04625 | -
3-hydroxyacyl-[acyl-carrier-protein] dehydratase (n-C4:0) | (R)-3-Hydroxyacyl-[acyl-carrier protein] <-> H2O + But-2-enoyl-[acyl-carrier protein] | cytosol | 4.2.1.59, 4.2.1.58, 4.2.1.60, 4.2.1.61 | MAHDIM_03190 or MAHDIM_04635 | -
(3R)-3-Hydroxybutanoyl-[acyl-carrier-protein] hydro-lyase | D-3-Hydroxyhexanoyl-[acp] <-> H2O + (2E)-Hexenoyl-[acp] | cytosol | 4.2.1.59, 4.2.1.58, 4.2.1.60, 4.2.1.61 | MAHDIM_03190 or MAHDIM_04390 or MAHDIM_04635 | -
Hexanoyl-[acyl-carrier protein]:malonyl-CoA C-acyltransferase(decarboxylating, oxoacyl- and enoyl-reducing) | H+ + NADH + (2E)-Hexenoyl-[acp] -> NAD + Hexanoyl-ACP | cytosol | 1.3.1.9 | MAHDIM_03195 or MAHDIM_04390 | -
hexanoyl-[acyl-carrier protein]:malonyl-[acyl-carrier-protein] C-acyltransferase (decarboxylating) | H+ + Hexanoyl-ACP + Malonyl-acyl-carrierprotein- -> CO2 + 3-oxooctanoyl-acp + ACP | cytosol | 2.3.1.180 | MAHDIM_04390 or MAHDIM_04605 or MAHDIM_04625 | -
(3R)-3-Hydroxypalmitoyl-[acyl-carrier-protein] hydro-lyase | R-3-hydroxypalmitoyl-acyl-carrierprotein- <-> H2O + (2E)-Hexadecenoyl-[acp] | cytosol | 4.2.1.59, 4.2.1.58, 4.2.1.60, 4.2.1.61 | MAHDIM_03190 or MAHDIM_04390 or MAHDIM_04635 | -
Hexadecanoyl-[acyl-carrier protein]:malonyl-CoA C-acyltransferase(decarboxylating, oxoacyl- and enoyl-reducing) | H+ + NADH + (2E)-Hexadecenoyl-[acp] -> NAD + hexadecanoyl-acp | cytosol | 1.3.1.9 | MAHDIM_03195 or MAHDIM_04390 | -
trans hexadecenoyl-[acp] reductase | H+ + NADH + (2E)-Hexadecenoyl-[acp] -> NAD + Palmitoyl-ACP | cytosol | 1.3.1.9 | MAHDIM_03195 | -
3-oxoacyl-[acyl-carrier-protein] synthase (n-C18:0) | H+ + Malonyl-acyl-carrierprotein- + Palmitoyl-ACP -> CO2 + ACP + 3-Oxooctadecanoyl-[acyl-carrier protein] | cytosol | 2.3.1.179, 2.3.1.41 | MAHDIM_04625 | -
(3R)-3-Hydroxybutanoyl-[acyl-carrier-protein] hydro-lyase | (R)-3-Hydroxydecanoyl-[acyl-carrier protein] <-> H2O + (2E)-Decenoyl-[acp] | cytosol | 4.2.1.59, 4.2.1.58, 4.2.1.60, 4.2.1.61 | MAHDIM_03190 or MAHDIM_04390 or MAHDIM_04635 | -
Decanoyl-[acyl-carrier protein]:malonyl-CoA C-acyltransferase(decarboxylating, oxoacyl- and enoyl-reducing) | H+ + NADH + (2E)-Decenoyl-[acp] -> NAD + Decanoyl-ACP | cytosol | 1.3.1.9 | MAHDIM_03195 or MAHDIM_04390 | -
Decanoyl-[acyl-carrier protein]:malonyl-[acyl-carrier-protein] C-acyltransferase (decarboxylating) | H+ + Decanoyl-ACP + Malonyl-acyl-carrierprotein- -> CO2 + 3-oxododecanoyl-acp + ACP | cytosol | 2.3.1.180 | MAHDIM_04390 or MAHDIM_04605 or MAHDIM_04625 | -
(3R)-3-Hydroxybutanoyl-[acyl-carrier-protein] hydro-lyase | (R)-3-Hydroxyoctanoyl-[acyl-carrier protein] -> H2O + (2E)-Octenoyl-[acp] | cytosol | 4.2.1.59, 4.2.1.58, 4.2.1.60, 4.2.1.61 | MAHDIM_03190 or MAHDIM_04390 or MAHDIM_04635 | -
Octanoyl-[acyl-carrier protein]:malonyl-CoA C-acyltransferase(decarboxylating, oxoacyl- and enoyl-reducing) | H+ + NADH + (2E)-Octenoyl-[acp] -> NAD + Octanoyl-ACP | cytosol | 1.3.1.9 | MAHDIM_03195 or MAHDIM_04390 | -
Octanoyl-[acyl-carrier protein]:malonyl-[acyl-carrier-protein] C-acyltransferase (decarboxylating) | H+ + Octanoyl-ACP + Malonyl-acyl-carrierprotein- -> CO2 + 3-oxodecanoyl-acp + ACP | cytosol | 2.3.1.180 | MAHDIM_04390 or MAHDIM_04605 or MAHDIM_04625 | -
(3R)-3-Hydroxypalmitoyl-[acyl-carrier-protein] hydro-lyase | HMA <-> H2O + (2E)-Tetradecenoyl-[acp] | cytosol | 4.2.1.59, 4.2.1.58, 4.2.1.60, 4.2.1.61 | MAHDIM_03190 or MAHDIM_04390 or MAHDIM_04635 | -
Tetradecanoyl-[acyl-carrier protein]:malonyl-CoA C-acyltransferase(decarboxylating, oxoacyl- and enoyl-reducing) | H+ + NADH + (2E)-Tetradecenoyl-[acp] -> NAD + Myristoyl-ACP | cytosol | 1.3.1.9 | MAHDIM_03195 or MAHDIM_04390 | -
Tetradecanoyl-[acyl-carrier protein]:malonyl-[acyl-carrier-protein] C-acyltransferase (decarboxylating) | H+ + Myristoyl-ACP + Malonyl-acyl-carrierprotein- -> CO2 + 3-oxohexadecanoyl-acp + ACP | cytosol | 2.3.1.180 | MAHDIM_04390 or MAHDIM_04605 or MAHDIM_04625 | -
acyl-[acyl-carrier-protein]:NAD+ oxidoreductase | H+ + NADH + trans-2,3-Dehydroacyl-[acyl-carrier protein] -> NAD + Acyl-[acyl-carrier protein] | cytosol | 1.3.1.9 | MAHDIM_03195 | -
(3R)-3-Hydroxypalmitoyl-[acyl-carrier protein] hydro-lyase | R-3-hydroxypalmitoyl-acyl-carrierprotein- <-> H2O + 2-Hexadecenoyl-[acyl-carrier protein] | cytosol | 4.2.1.59, 4.2.1.58, 4.2.1.60, 4.2.1.61 | MAHDIM_03190 or MAHDIM_04635 | -
rxn07579 | H+ + NADH + (2E)-Octadecenoyl-[acp] -> NAD + Stearoyl-[acyl-carrier protein] | cytosol | 1.3.1.9 | MAHDIM_03195 | -
3-hydroxyacyl-[acyl-carrier-protein] dehydratase (n-C12:1) | (R)-3-hydroxy-cis-dodec-5-enoyl-[acyl-carrier protein] -> H2O + trans-3-cis-5-dodecenoyl-[acyl-carrier protein] | cytosol | 4.2.1.59, 4.2.1.58, 4.2.1.60, 4.2.1.61 | MAHDIM_03190 or MAHDIM_04635 | -
enoyl-[acyl-carrier-protein] reductase (NADH) (n-C12:1) | H+ + NADH + trans-3-cis-5-dodecenoyl-[acyl-carrier protein] <-> NAD + cis-dodec-5-enoyl-[acyl-carrier protein] | cytosol | 1.3.1.9 | MAHDIM_03195 | -
3-oxoacyl-[acyl-carrier-protein] synthase (n-C14:1) | H+ + Malonyl-acyl-carrierprotein- + cis-dodec-5-enoyl-[acyl-carrier protein] -> CO2 + ACP + 3-oxo-cis-myristol-7-eoyl-[acyl-carrier protein] | cytosol | 2.3.1.179, 2.3.1.41 | MAHDIM_04625 | -
3-hydroxyacyl-[acyl-carrier-protein] dehydratase (n-C14:1) | (R)-3-hydroxy-cis-myristol-7-eoyl-[acyl-carrier protein] -> H2O + trans-3-cis-7-myristoleoyl-[acyl-carrier protein] | cytosol | 4.2.1.59, 4.2.1.58, 4.2.1.60, 4.2.1.61 | MAHDIM_03190 or MAHDIM_04635 | -
enoyl-[acyl-carrier-protein] reductase (NADH) (n-C14:1) | H+ + NADH + trans-3-cis-7-myristoleoyl-[acyl-carrier protein] <-> NAD + Tetradecenoyl-ACP | cytosol | 1.3.1.9 | MAHDIM_03195 | -
3-oxoacyl-[acyl-carrier-protein] synthase (n-C16:1) | H+ + Malonyl-acyl-carrierprotein- + Tetradecenoyl-ACP -> CO2 + ACP + 3-oxo-cis-palm-9-eoyl-[acyl-carrier protein] | cytosol | 2.3.1.179, 2.3.1.41 | MAHDIM_04625 | -
3-hydroxyacyl-[acyl-carrier-protein] dehydratase (n-C16:1) | (R)-3-hydroxy-cis-palm-9-eoyl-[acyl-carrier protein] -> H2O + trans-3-cis-9-palmitoleoyl-[acyl-carrier protein] | cytosol | 4.2.1.59, 4.2.1.58, 4.2.1.60, 4.2.1.61 | MAHDIM_03190 or MAHDIM_04635 | -
enoyl-[acyl-carrier-protein] reductase (NADH) (n-C16:1) | H+ + NADH + trans-3-cis-9-palmitoleoyl-[acyl-carrier protein] <-> NAD + Hexadecenoyl-ACP | cytosol | 1.3.1.9 | MAHDIM_03195 | -
3-oxoacyl-[acyl-carrier-protein] synthase (n-C18:1) | H+ + Malonyl-acyl-carrierprotein- + Hexadecenoyl-ACP -> CO2 + ACP + 3-oxo-cis-vacc-11-enoyl-[acyl-carrier protein] | cytosol | 2.3.1.179, 2.3.1.41 | MAHDIM_04625 | -
3-hydroxyacyl-[acyl-carrier-protein] dehydratase (n-C18:0) | R-3-Hydroxyoctadecanoyl-acyl-carrierprotein- -> H2O + trans-octadec-2-enoyl-[acyl-carrier protein] | cytosol | 4.2.1.59, 4.2.1.58, 4.2.1.60, 4.2.1.61 | MAHDIM_03190 or MAHDIM_04635 | -
3-hydroxyacyl-[acyl-carrier-protein] dehydratase (n-C18:1) | (R)-3-hydroxy-cis-vacc-11-enoyl-[acyl-carrier protein] -> H2O + trans-3-cis-11-vacceoyl-[acyl-carrier protein] | cytosol | 4.2.1.59, 4.2.1.58, 4.2.1.60, 4.2.1.61 | MAHDIM_03190 or MAHDIM_04635 | -
enoyl-[acyl-carrier-protein] reductase (NADH) (n-C18:1) | H+ + NADH + trans-3-cis-11-vacceoyl-[acyl-carrier protein] <-> NAD + Octadecenoyl-ACP | cytosol | 1.3.1.9 | MAHDIM_03195 | -
3-oxoacyl-[acyl-carrier-protein] synthase (n-C12:1) | H+ + Malonyl-acyl-carrierprotein- + cis-dec-3-enoyl-[acyl-carrier protein] -> CO2 + ACP + 3-oxo-cis-dodec-5-enoyl-[acyl-carrier protein] | cytosol | 2.3.1.179, 2.3.1.41 | MAHDIM_04625 | -
b-ketoacyl synthetase (Iso-C14:0) | 12 H+ + 8 NADPH + 4 Malonyl-acyl-carrierprotein- + Iso-C6:0 ACP -> 4 H2O + 4 CO2 + 8 NADP + 4 ACP + Iso-C14:0 ACP | cytosol | 2.3.1.179, 2.3.1.41 | MAHDIM_04625 | -
b-ketoacyl synthetase (Iso-C15:0) | 12 H+ + 8 NADPH + 4 Malonyl-acyl-carrierprotein- + Iso-C7:0 ACP -> 4 H2O + 4 CO2 + 8 NADP + 4 ACP + iso-C15:0 ACP | cytosol | 2.3.1.179, 2.3.1.41 | MAHDIM_04625 | -
b-ketoacyl synthetase (C15:0) | 15 H+ + 10 NADPH + 5 Malonyl-acyl-carrierprotein- + Fatty Acid (n-C5:0 ACP) -> 5 H2O + 5 CO2 + 10 NADP + 5 ACP + pentadecanoyl-ACP (n-C15:0ACP) | cytosol | 2.3.1.179, 2.3.1.41 | MAHDIM_04625 | -
b-ketoacyl synthetase (Iso-C16:0) | 15 H+ + 10 NADPH + 5 Malonyl-acyl-carrierprotein- + Iso-C6:0 ACP -> 5 H2O + 5 CO2 + 10 NADP + 5 ACP + Iso-C16:0 ACP | cytosol | 2.3.1.179, 2.3.1.41 | MAHDIM_04625 | -
b-ketoacyl synthetase (C17:0) | 18 H+ + 12 NADPH + 6 Malonyl-acyl-carrierprotein- + Fatty Acid (n-C5:0 ACP) -> 6 H2O + 6 CO2 + 12 NADP + 6 ACP + heptadecanoyl-ACP (n-C17:0ACP) | cytosol | 2.3.1.179, 2.3.1.41 | MAHDIM_04625 | -
MALONYL-ACPDECARBOX-RXN | H+ + Malonyl-acyl-carrierprotein- -> CO2 + Acetyl-ACP | cytosol | 2.3.1.179, 2.3.1.41 | MAHDIM_04625 | -
Acyl-[acyl-carrier-protein]:malonyl-[acyl-carrier-protein] C-acyltransferase (decarboxylating) | H+ + Malonyl-acyl-carrierprotein- + Acetyl-ACP -> CO2 + Acetoacetyl-ACP + ACP | cytosol | 2.3.1.180 | MAHDIM_04390 or MAHDIM_04605 or MAHDIM_04625 | -

Genes: MAHDIM_03195, MAHDIM_04390, MAHDIM_03190, MAHDIM_04635, MAHDIM_04605, MAHDIM_04625